Lysine Metabolism in an organism or community that the file does not name
Subsystem of 133 (SBRG/bigg_models), a genome-scale metabolic model of an organism or community that the file does not name. It holds 3 reactions and 3 genes.

- 2 H2O + NAD+ + Piperideine => NADH + H+ + 5-Aminopentanoate in the cytosol. Piperideine dehydrogenase (EC 1.5.1), encoded by ECH74115_4437.
- NAD+ + 5-Oxopentanoate + H2O <=> NADH + 2 H+ + Glutarate in the cytosol. Glutarate-semialdehyde:NAD+ oxidoreductase (EC 1.2.1.20), encoded by ECH74115_3903.
- ATP + Glutarate + CoA => ADP + Phosphate + Glutaryl-CoA in the cytosol. Glutaryl-CoA synthetase (EC 6.2.1.6), encoded by ECH74115_0821.